Enterobacter_cloacae (RamanLab/Metabolic-Modelling-of-the-ISS-Microbiome): Glutathione metabolism
Organism: Enterobacter cloacae
3 reactions and 1 gene.
The model file names no subsystems; reactions are grouped by the subsystem or pathway that their identifiers have in BiGG, VMH, KEGG or MetaCyc, so a group may be only a fragment of its pathway.

- Oxidized glutathione + H+ + NADPH -> NADP + 2 GSH in the cytosol. glutathione:NADP+ oxidoreductase (EC 1.6.4.2, 1.8.1.7), no gene assigned.
- GSH + H2O -> Cys-Gly + L-Glutamate in the cytosol. glutathione gamma-glutamylaminopeptidase (EC 3.4.19.13, 2.3.2.2), no gene assigned.
- H2O + Cys-Gly <-> Glycine + L-Cysteine in the cytosol. L-cysteinylglycine dipeptidase (EC 3.4.13.-, 3.4.11.1, 3.4.13.18, 3.4.11.23, 3.4.11.2), encoded by B1H42_06505.